One subsystem of 16bestgem Ectocarpus sp6 SP, a genome-scale metabolic model of Ectocarpus: 6 reactions and 27 genes.

reaction | equation | compartment | EC | gene rule | PMID
2-oxoglutarate dehydrogenase complex | 2-oxoglutarate + CoA + NAD+ => succinyl-CoA + CO2 + NADH | cytosol | - | (Ecto_sp6_S_contig40_11823_1) or (Ecto_sp6_S_contig50_13423_1 and Ecto_sp6_S_contig336_10076_1) or (Ecto_sp6_S_contig27_8196_1) or (Ecto_sp6_S_contig3_9134_1) | -
Succinate:CoA ligase (ADP-forming) | succinate + CoA + ATP <=> succinyl-CoA + ADP + phosphate | cytosol | - | (Ecto_sp6_S_contig27_8288_1) or (Ecto_sp6_S_contig29_8607_1) | -
L-Aspartate:2-oxoglutarate aminotransferase | L-aspartate + 2-oxoglutarate <=> oxaloacetate + L-glutamate | cytosol | - | (Ecto_sp6_S_contig57_14301_1) or (Ecto_sp6_S_contig5_13217_1) or (Ecto_sp6_S_contig45_12543_1) or (Ecto_sp6_S_contig94_18549_1) or (Ecto_sp6_S_contig3_9030_1) or (Ecto_sp6_S_contig16_4473_1) | -
(S)-malate:NAD+ oxidoreductase | (S)-malate + NAD+ <=> oxaloacetate + NADH + H+ | cytosol | - | (Ecto_sp6_S_contig156_4311_1) or (Ecto_sp6_S_contig19_5489_1) or (Ecto_sp6_S_contig41_12001_1) or (Ecto_sp6_S_contig25_7593_1) or (Ecto_sp6_S_contig8_17078_1) | -
(S)-Malate hydro-lyase | (S)-malate <=> fumarate + H2O | cytosol | - | (Ecto_sp6_S_contig59_14501_1) or (Ecto_sp6_S_contig57_14306_1) or (Ecto_sp6_S_contig90_18354_1) or (Ecto_sp6_S_contig16_4395_1) | -
RXN-14971 | an electron-transfer quinone + succinate <=> an electron-transfer quinol + fumarate | cytosol | - | (Ecto_sp6_S_contig6_14709_1) or (Ecto_sp6_S_contig40_11707_1) or (Ecto_sp6_S_contig81_17373_1) or (Ecto_sp6_S_contig37_10780_1) or (Ecto_sp6_S_contig11_1223_1) | -

Genes: Ecto_sp6_S_contig40_11823_1, Ecto_sp6_S_contig50_13423_1, Ecto_sp6_S_contig336_10076_1, Ecto_sp6_S_contig27_8196_1, Ecto_sp6_S_contig3_9134_1, Ecto_sp6_S_contig57_14301_1, Ecto_sp6_S_contig5_13217_1, Ecto_sp6_S_contig45_12543_1, Ecto_sp6_S_contig94_18549_1, Ecto_sp6_S_contig3_9030_1, Ecto_sp6_S_contig16_4473_1, Ecto_sp6_S_contig59_14501_1, Ecto_sp6_S_contig57_14306_1, Ecto_sp6_S_contig90_18354_1, Ecto_sp6_S_contig16_4395_1, Ecto_sp6_S_contig156_4311_1, Ecto_sp6_S_contig19_5489_1, Ecto_sp6_S_contig41_12001_1, Ecto_sp6_S_contig25_7593_1, Ecto_sp6_S_contig8_17078_1, Ecto_sp6_S_contig6_14709_1, Ecto_sp6_S_contig40_11707_1, Ecto_sp6_S_contig81_17373_1, Ecto_sp6_S_contig37_10780_1, Ecto_sp6_S_contig11_1223_1, Ecto_sp6_S_contig27_8288_1, Ecto_sp6_S_contig29_8607_1

Subsystem: TCA cycle VIII (Chlamydia)